A KEGG organism pathway
Organism: Brachyspira pilosicoli 95/1000 (Prokaryotes > Bacteria > Spirochaetota > Brachyspira)
Genes are placed on KEGG's reference pathway by orthology. The organism may not use every step.

Genes
* eno (BP951000_1674): phosphopyruvate hydratase [K01689; EC 4.2.1.11]
* pnp (BP951000_1628): polynucleotide phosphorylase/polyadenylase [K00962; EC 2.7.7.8]
* BP951000_0851: ribonuclease R [K12573; EC 3.1.13.1]
* vacB (BP951000_0979): exoribonuclease R [K12573; EC 3.1.13.1]
* rho (BP951000_0999): transcription termination factor, Rho [K03628]
* BP951000_0393: metal-dependent phosphohydrolase [K18682; EC 3.1.-.-]
* BP951000_2084: metallo-beta-lactamase family protein [K12574; EC 3.1.-.-]
* pfkA (BP951000_0897): 6-phosphofructokinase [K00850; EC 2.7.1.11]
* dnaK (BP951000_0592): molecular chaperone, DnaK [K04043]
* groEL (BP951000_0396): chaperonin, GroEL [K04077; EC 5.6.1.7]

This pathway is RNA degradation - Brachyspira pilosicoli 95/1000.
KEGG pathway bpo03018
Class: Genetic Information Processing > Folding, sorting and degradation
